ModelinRefCondition_pgp180_c (bgoli/cbmpy-dev): Vitamins and Cofactor Biosynthesis
Organism: an organism or community that the file does not name
4 reactions.
The model file names no subsystems; reactions are grouped by the subsystem or pathway that their identifiers have in BiGG, VMH, KEGG or MetaCyc, so a group may be only a fragment of its pathway.

- NADH + 2 Cob(II)yrinate a,c diamide → H+ + NAD+ + 2 Cob(I)yrinate a,c diamide in the cytosol. cob(II)yrinic acid a,c-diamide reductase, no gene assigned.
- CTP + L-Cysteine + D-4'-Phosphopantothenate → H+ + Phosphate + CDP + N-((R)-4-Phosphopantothenoyl)-L-cysteine in the cytosol. phosphopantothenate-cysteine ligase (EC 6.3.2.5), no gene assigned.
- ATP + Adenosyl cobyrinate hexaamide, Adenosylcobyric acid + D-1-Aminopropan-2-ol O-phosphate → ADP + H+ + Adenosyl cobinamide phosphate + Phosphate in the cytosol. adenosylcobinamide-phosphate synthase (EC 6.3.1.10), no gene assigned.
- ATP + Adenosyl cobyrinate hexaamide, Adenosylcobyric acid + 1-Aminopropan-2-ol → ADP + H+ + Phosphate + Adenosyl cobinamide in the cytosol. adenosylcobinamide-phosphate synthase (EC 6.3.1.10), no gene assigned.